Organism: Bos taurus
Category: Metabolic

Description
A triglyceride (TG, triacylglycerol, TAG, or triacylglyceride) is an ester derived from glycerol and three fatty acids. Triglycerides are the main constituents of body fat in humans and other animals, as well as vegetable fat. They are also present in the blood to enable the bidirectional transference of adipose fat and blood glucose from the liver, and are a major component of human skin oils (Wikipedia). De novo biosynthesis of triglycerides is also known as the phosphatidic acid pathway, and it is mainly associated with the liver and adipose tissue. All membrane-localized enzymes are coloured dark green in the image. First, dihydroxyacetone phosphate (or glycerone phosphate) from glycolysis is used by the cytosolic enzyme glycerol-3-phosphate dehydrogenase [NAD(+)] to synthesize sn-glycerol 3-phosphate. Second, the mitochondrial outer membrane enzyme glycerol-3-phosphate acyltransferase esterifies an acyl-group to the sn-1 position of sn-glycerol 3-phosphate to form 1-acyl-sn-glycerol 3-phosphate (lysophosphatidic acid or LPA). The next three steps are localized to the endoplasmic reticulum membrane. The enzyme 1-acyl-sn-glycerol-3-phosphate acyltransferase converts LPA into phosphatidic acid (1,2-diacyl-sn-glycerol 3-phosphate) by esterifying an acyl-group to the sn-2 position of the glycerol backbone. Next, magnesium-dependent phosphatidate phosphatase catalyzes the conversion of phosphatidic acid into diacylglycerol. Last, the enzyme diacylglycerol O-acyltransferase synthesizes triacylglycerol from diacylglycerol and a fatty acyl-CoA.

Steps
1. NADH + Dihydroxyacetone phosphate + Hydrogen Ion => NAD + Glycerol 3-phosphate; catalyst: Glycerol-3-phosphate dehydrogenase [NAD(+)], cytoplasmic (GPD1)
2. Tetradecanoyl-CoA + Glycerol 3-phosphate => Coenzyme A + LPA(14:0/0:0); catalyst: Dihydroxyacetone phosphate acyltransferase (GNPAT)
3. Transport: LPA(14:0/0:0) [Mitochondrial Outer Membrane] => LPA(14:0/0:0) [Endoplasmic Reticulum Membrane]
4. Pentadecanoyl-CoA + LPA(14:0/0:0) => Coenzyme A + PA(14:0/15:0); catalyst: 1-acyl-sn-glycerol-3-phosphate acyltransferase alpha (AGPAT1)
5. Water + PA(14:0/15:0) => DG(14:0/15:0/0:0) + Phosphate; catalyst: Lipin 1 (LPIN1)
6. Pentadecanoyl-CoA + DG(14:0/15:0/0:0) => Coenzyme A + TG(14:0/15:0/15:0); catalyst: Diacylglycerol O-acyltransferase 1 (DGAT1)

Linked pathways
Glycolysis via Dihydroxyacetone phosphate

Proteins
Glycerol-3-phosphate dehydrogenase [NAD(+)], cytoplasmic (GPD1, Q5EA88); Dihydroxyacetone phosphate acyltransferase (GNPAT, A4IF87); Lipin 1 (LPIN1, E1BPE8); Diacylglycerol O-acyltransferase 1 (DGAT1, Q8MK44); 1-acyl-sn-glycerol-3-phosphate acyltransferase alpha (AGPAT1, Q95JH2)

Metabolites
Coenzyme A; DG(14:0/15:0/0:0); Dihydroxyacetone phosphate; Glycerol 3-phosphate; Hydrogen Ion; LPA(14:0/0:0); NAD; NADH; PA(14:0/15:0); Pentadecanoyl-CoA; Phosphate; TG(14:0/15:0/15:0); Tetradecanoyl-CoA; Water

Pathway: De Novo Triacylglycerol Biosynthesis TG(14:0/15:0/15:0) (SMP0072709, PW073725)